One subsystem of 2702.170 (emmamglass/Gardnerella_Pangenome), a genome-scale metabolic model of Gardnerella vaginalis: 4 reactions and 1 gene.
The model file names no subsystems; reactions are grouped by the subsystem or pathway that their identifiers have in BiGG, VMH, KEGG or MetaCyc, so a group may be only a fragment of its pathway.
The model names genes by KEGG entries, such as lmoi:VV02_08280. These are probably homologs, not this organism's own genes.

- (4S,7R)-4-Isopropenyl-7-methyl-2-oxo-oxepanone + H2O => (3S)-6-Hydroxy-3-isopropenyl-heptanoate + H+ in the cytosol. 4-isopropenyl-7-methyloxepan-2-one lactonohydrolase (EC 3.1.1.83), encoded by lmoi:VV02_08280.
- (3S,6S)-6-Isopropenyl-3-methyl-2-oxo-oxepanone => (5S)-6-Hydroxy-5-isopropenyl-2-methylhexanoate in the cytosol. Monoterpene Epsilon-Lactone Hydrolase (EC 3.1.1.83), encoded by lmoi:VV02_08280.
- (4R,7R)-4-Isopropenyl-7-methyl-2-oxo-oxepanone => (3R)-6-Hydroxy-3-isopropenyl-heptanoate in the cytosol. Monoterpene Epsilon-Lactone Hydrolase (EC 3.1.1.83), encoded by lmoi:VV02_08280.
- (3S,6R)-6-Isopropenyl-3-methyl-2-oxo-oxepanone => (5R)-6-Hydroxy-5-isopropenyl-2-methylhexanoate in the cytosol. Isopropenylmethyloxepan-2-One Lactonohydrolase (EC 3.1.1.83), encoded by lmoi:VV02_08280.

Subsystem: Limonene and pinene degradation